One subsystem of blankName (saracardoso/Metabolic_Models), a genome-scale metabolic model of Homo sapiens: 6 reactions and 7 genes.

1. Lecithin Retinol Acyltransferase
   PC-LD pool + retinol -> 2-lysolecithin pool + retinyl-ester  (cytosol)
   Genes: LRAT
   Evidence: PMID 14596594, 1503811, 15474300

2. Lecithin Retinol Acyltransferase (11-Cis), EC 1.14.14.1
   11-cis-retinol + PC-LD pool -> 2-lysolecithin pool + retinyl-ester  (cytosol)
   Evidence: PMID 1503811 Closed in the default model.

3. Lecithin Retinol Acyltransferase (9-Cis), EC 5.4.99.7
   9-cis-retinol + PC-LD pool -> 2-lysolecithin pool + Fatty Acid 9-Cis-Retinol  (cytosol)
   Evidence: PMID 1503811 Closed in the default model.

4. Retinol Dehydrogenase (9-Cis, NADPH), EC 1.1.1.105
   9-cis-retinol + NADP+ -> 9-cis-retinal + H+ + NADPH  (cytosol)
   Genes: RDH11 or RDH8 or RDH12 or RDH13 or SDR16C5 or RDH14
   Evidence: PMID 12226107, 12372410, 12435598, 1503811, 15258582, 15322982 Closed in the default model.

5. RE1906C, EC 2.5.1.18
   9-cis-retinal + H+ + NADPH + O2 -> 4-OH-retinal + H2O + NADP+  (cytosol)
   Evidence: PMID 9647871 Closed in the default model.

6. RE1905C, EC 2.5.1.18
   11-cis-retinal + H+ + NADPH + O2 -> 4-OH-9-cis-retinal + H2O + NADP+  (cytosol)
   Evidence: PMID 9647871

Subsystem: Vitamin A metabolism